Porphyrin and chlorophyll metabolism in [Clostridium] citroniae (metagenomic species pangenome msp_0713)
Subsystem of Gut microbiome atlas model msp_0713, a genome-scale metabolic model of [Clostridium] citroniae (metagenomic species pangenome msp_0713). It holds 25 reactions.
The model file names no subsystems; reactions are grouped by the subsystem or pathway that their identifiers have in BiGG, VMH, KEGG or MetaCyc, so a group may be only a fragment of its pathway.

1. 5-Aminolevulinate hydro-lyase(adding 5-aminolevulinate and (rxn00029), EC 4.2.1.24
   2 5-Aminolevulinate → 2 H2O + H+ + Porphobilinogen  (cytosol)

2. Porphobilinogen ammonia-lyase (polymerizing) (rxn00060), EC 2.5.1.61, 4.3.1.8
   H2O + 4 Porphobilinogen → 4 NH3 + Hydroxymethylbilane  (cytosol)

3. Hydroxymethylbilane hydro-lyase(cyclizing) (rxn02264), EC 4.2.1.75
   Hydroxymethylbilane ⇌ H2O + UroporphyrinogenIII  (cytosol)

4. Uroporphyrinogen-III carboxy-lyase (rxn02288), EC 4.1.1.37
   4 H+ + UroporphyrinogenIII ⇌ 4 CO2 + CoproporphyrinogenIII  (cytosol)

5. coproporphyrinogen-III:S-adenosyl-L-methionine (rxn04704), EC 1.3.99.22
   2 S-Adenosyl-L-methionine + CoproporphyrinogenIII ⇌ 2 CO2 + 2 L-Methionine + ProtoporphyrinogenIX + 2 5'-Deoxyadenosine  (cytosol)

6. Protoporphyrin ferro-lyase (rxn00224), EC 4.99.1.1
   Protoporphyrin + Fe2+ → Heme + 2 H+  (cytosol)

7. (S)-4-Amino-5-oxopentanoate 4,5-aminomutase (rxn01629), EC 5.4.3.8
   5-Aminolevulinate ⇌ L-Glutamate1-semialdehyde  (cytosol)

8. L-glutamate-semialdehyde: NADP+ (rxn06591), EC 1.2.1.70
   NADPH + H+ + L-Glutamyl-tRNA-Glu ⇌ NADP + L-Glutamate1-semialdehyde + tRNA-Glu  (cytosol)

9. L-Glutamate:tRNA(Glu) ligase (AMP-forming) (rxn06937), EC 6.1.1.17, 6.1.1.24
   ATP + L-Glutamate + H+ + tRNA-Glu → PPi + AMP + L-Glutamyl-tRNA-Glu  (cytosol)

10. alpha-ribazole 5-phosphate phosphatase (rxn03150), EC 3.1.3.73
   H2O + alpha-Ribazole 5'-phosphate → Phosphate + H+ + alpha-Ribazole  (cytosol)

11. Uroporphyrinogen I carboxy-lyase (rxn03384), EC 4.1.1.37
   4 H+ + UroporphyrinogenI ⇌ 4 CO2 + CoproporphyrinogenI  (cytosol)

12. sirohydrochlorin cobalt-lyase (rxn04045), EC 4.99.1.3
   Cobalt-precorrin 2 → 2 H+ + Co2+ + Sirohydrochlorin  (cytosol)

13. adenosylcobyric acid:(R)-1-aminopropan-2-ol ligase (ADP-forming) (rxn05054), EC 6.3.1.10
   ADP + Phosphate + H+ + Adenosyl cobinamide → ATP + 1-Aminopropan-2-ol + Adenosylcobyric acid  (cytosol)

14. adenosylcobyric acid:(R)-1-aminopropan-2-yl phosphate ligase (rxn04384), EC 6.3.1.10
   ATP + (R)-1-Aminopropan-2-yl phosphate + Adenosylcobyric acid ⇌ ADP + Phosphate + 2 H+ + Adenosyl cobinamide phosphate  (cytosol)

15. rxn06887, EC 6.3.5.9
   2 H2O + 2 ATP + 2 L-Glutamine + Hydrogenobyrinate ⇌ 2 ADP + 2 Phosphate + 2 L-Glutamate + 2 H+ + Hydrogenobyrinate diamide  (cytosol)

16. rxn06979, EC 6.3.1.-
   2 H2O + 2 ATP + 2 L-Glutamine + Cobyrinate ⇌ 2 ADP + 2 Phosphate + 2 L-Glutamate + 2 H+ + Cob(II)yrinate diamide  (cytosol)

17. S-Adenosyl-L-methionine:precorrin-4 C20-methyltransferase (rxn02775), EC 2.1.1.130
   S-Adenosyl-L-methionine + H+ + Precorrin 2 ⇌ S-Adenosyl-homocysteine + Precorrin 3A  (cytosol)

18. S-Adenosyl-L-methionine:1-precorrin-6Y C5,15-methyltransferase (rxn03491), EC 2.1.1.132
   2 S-Adenosyl-L-methionine + Precorrin 6B ⇌ CO2 + 2 S-Adenosyl-homocysteine + 2 H+ + Precorrin 8  (cytosol)

19. S-Adenosyl-L-methionine:precorrin-3B C17-methyltransferase (rxn03513), EC 2.1.1.131
   S-Adenosyl-L-methionine + Precorrin 3B ⇌ S-Adenosyl-homocysteine + 2 H+ + Precorrin 4  (cytosol)

20. S-adenosyl-L-methionine:precorrin-4 C11 methyltransferase (rxn03514), EC 2.1.1.133
   S-Adenosyl-L-methionine + Precorrin 4 ⇌ S-Adenosyl-homocysteine + H+ + Precorrin 5  (cytosol)

21. precorrin-3B C17-methyltransferase (rxn04047), EC 2.1.1.131
   S-Adenosyl-L-methionine + Cobalt-precorrin 3 ⇌ S-Adenosyl-homocysteine + H+ + Cobalt-precorrin 4  (cytosol)

22. cobalt-precorrin-4 methyltransferase (rxn04048), EC 2.1.1.133
   S-Adenosyl-L-methionine + Cobalt-precorrin 4 ⇌ S-Adenosyl-homocysteine + Cobalt-precorrin 5  (cytosol)

23. rxn07587, EC 2.1.1.195
   S-Adenosyl-homocysteine + H+ + Cobalt-precorrin 6 → S-Adenosyl-L-methionine + Cobalt-precorrin 5B  (cytosol)

24. S-adenosyl-L-methionine:cobalt-factor-II C20-methyltransferase (rxn14270), EC 2.1.1.151
   S-Adenosyl-L-methionine + Cobalt-precorrin 2 ⇌ S-Adenosyl-homocysteine + Cobalt-factor III  (cytosol)

25. rxn07586, EC 3.7.1.12
   H+ + Acetaldehyde + Cobalt-precorrin 5B → H2O + Cobalt-precorrin 5  (cytosol)